Shewanella_sp_S8_bc8_testmultiplegenomes (TheMEMOLab/SalmonMicrobialGenomeAtlas_SMGA): Folate biosynthesis
Organism: Shewanella sp. S8
14 reactions and 14 genes.
The model file names no subsystems; reactions are grouped by the subsystem or pathway that their identifiers have in BiGG, VMH, KEGG or MetaCyc, so a group may be only a fragment of its pathway.

1. GTP 8 9 hydrolase (R_rxn00302), EC 3.5.4.16
   H2O + GTP => Formamidopyrimidine nucleoside triphosphate  (cytosol)
   Genes: Shewanella_sp._S8_bc8__testmultiplegenomes.RAST.CDS.431

2. formamidopyrimidine nucleoside triphosphate amidohydrolase (R_rxn03419), EC 3.5.4.16
   H2O + Formamidopyrimidine nucleoside triphosphate <=> H+ + Formate + 2,5-Diaminopyrimidine nucleoside triphosphate  (cytosol)
   Genes: Shewanella_sp._S8_bc8__testmultiplegenomes.RAST.CDS.431

3. 2 5 Diaminopyrimidine nucleoside triphosphate mutase (R_rxn03421), EC 3.5.4.16
   2,5-Diaminopyrimidine nucleoside triphosphate <=> 2,5-Diamino-6-(5-triphosphoryl-3,4-trihydroxy-2-oxopentyl)- amino-4-oxopyrimidine  (cytosol)
   Genes: Shewanella_sp._S8_bc8__testmultiplegenomes.RAST.CDS.431

4. 2 Amino 4 hydroxy 6 erythro 1 2 3 trihydroxypropyl dihydropteridine triphosphate hydrolase (R_rxn03174), EC 3.5.4.16
   2,5-Diamino-6-(5-triphosphoryl-3,4-trihydroxy-2-oxopentyl)- amino-4-oxopyrimidine => H2O + 2-Amino-4-hydroxy-6-(erythro-1,2,3-trihydroxypropyl)dihydropteridine triphosphate  (cytosol)
   Genes: Shewanella_sp._S8_bc8__testmultiplegenomes.RAST.CDS.2872 or Shewanella_sp._S8_bc8__testmultiplegenomes.RAST.CDS.431

5. 2 Amino 4 hydroxy 6 erythro 1 2 3 trihydroxypropyl dihydropteridine triphosphate phosphohydrolase alkaline optimum (R_rxn03167), EC 3.1.3.1
   3 H2O + 2-Amino-4-hydroxy-6-(erythro-1,2,3-trihydroxypropyl)dihydropteridine triphosphate => 3 H+ + 3 Phosphate + Dihydroneopterin  (cytosol)
   Genes: (Shewanella_sp._S8_bc8__testmultiplegenomes.RAST.CDS.24 or Shewanella_sp._S8_bc8__testmultiplegenomes.RAST.CDS.2980) or Shewanella_sp._S8_bc8__testmultiplegenomes.RAST.CDS.1667

6. 2 amino 4 hydroxy 6 D erythro 1 2 3 trihydroxypropyl 7 8 dihydropteridine glycolaldehyde lyase (R_rxn02504), EC 4.1.2.25
   Dihydroneopterin <=> 6-hydroxymethyl dihydropterin + Glycolaldehyde  (cytosol)
   Genes: Shewanella_sp._S8_bc8__testmultiplegenomes.RAST.CDS.4143

7. 2 amino 4 hydroxy 6 hydroxymethyl 7 8 dihydropteridine 4 aminobenzoate 2 amino 4 hydroxydihydropteridine 6 methenyltransferase (R_rxn02200), EC 2.5.1.15
   4-Aminobenzoate + 6-hydroxymethyl dihydropterin <=> H2O + Dihydropteroate  (cytosol)
   Genes: Shewanella_sp._S8_bc8__testmultiplegenomes.RAST.CDS.2007 or (Shewanella_sp._S8_bc8__testmultiplegenomes.RAST.CDS.4142 or Shewanella_sp._S8_bc8__testmultiplegenomes.RAST.CDS.4542)

8. 7 8 dihydropteroate L glutamate ligase ADP forming (R_rxn01603), EC 6.3.2.12, 6.3.2.17
   ATP + L-Glutamate + Dihydropteroate => H+ + ADP + Phosphate + 7,8-Dihydrofolate  (cytosol)
   Genes: Shewanella_sp._S8_bc8__testmultiplegenomes.RAST.CDS.2540 and Shewanella_sp._S8_bc8__testmultiplegenomes.RAST.CDS.2540

9. ATP 2 amino 4 hydroxy 6 hydroxymethyl 7 8 dihydropteridine 6 pyrophosphotransferase (R_rxn02503), EC 2.7.6.3
   ATP + 6-hydroxymethyl dihydropterin => H+ + AMP + 6-hydroxymethyl-dihydropterin pyrophosphate  (cytosol)
   Genes: Shewanella_sp._S8_bc8__testmultiplegenomes.RAST.CDS.4542 or Shewanella_sp._S8_bc8__testmultiplegenomes.RAST.CDS.4142

10. 2 amino 4 hydroxy 6 hydroxymethyl 7 8 dihydropteridine diphosphate 4 aminobenzoate 2 amino 4 hydroxydihydropteridine 6 methenyltransferase (R_rxn02201), EC 2.5.1.15
   4-Aminobenzoate + 6-hydroxymethyl-dihydropterin pyrophosphate => H+ + Diphosphate + Dihydropteroate  (cytosol)
   Genes: Shewanella_sp._S8_bc8__testmultiplegenomes.RAST.CDS.2007 or (Shewanella_sp._S8_bc8__testmultiplegenomes.RAST.CDS.4542 or Shewanella_sp._S8_bc8__testmultiplegenomes.RAST.CDS.4142)

11. chorismate L glutamine aminotransferase (R_rxn01257), EC 2.6.1.85
   L-Glutamine + Chorismate <=> L-Glutamate + 4-amino-4-deoxychorismate  (cytosol)
   Genes: Shewanella_sp._S8_bc8__testmultiplegenomes.RAST.CDS.1554 or Shewanella_sp._S8_bc8__testmultiplegenomes.RAST.CDS.3403

12. 4 amino 4 deoxychorismate pyruvate lyase (R_rxn03841), EC 4.1.3.38
   4-amino-4-deoxychorismate => H+ + Pyruvate + 4-Aminobenzoate  (cytosol)
   Genes: Shewanella_sp._S8_bc8__testmultiplegenomes.RAST.CDS.2878

13. 5 6 7 8 tetrahydrobiopterin NAD plus oxidoreductase (R_rxn01313), EC 1.5.1.34, 1.6.99.7
   H+ + NADH + 6,7-Dihydrobiopterin <=> NAD+ + Tetrahydrobiopterin  (cytosol)
   Genes: Shewanella_sp._S8_bc8__testmultiplegenomes.RAST.CDS.1778

14. 5 6 7 8 tetrahydrobiopterin NADP plus oxidoreductase (R_rxn01314), EC 1.5.1.34
   H+ + NADPH + 6,7-Dihydrobiopterin <=> NADP+ + Tetrahydrobiopterin  (cytosol)
   Genes: Shewanella_sp._S8_bc8__testmultiplegenomes.RAST.CDS.1778

Genes: Shewanella_sp._S8_bc8__testmultiplegenomes.RAST.CDS.431, Shewanella_sp._S8_bc8__testmultiplegenomes.RAST.CDS.1554, Shewanella_sp._S8_bc8__testmultiplegenomes.RAST.CDS.3403, Shewanella_sp._S8_bc8__testmultiplegenomes.RAST.CDS.1778, Shewanella_sp._S8_bc8__testmultiplegenomes.RAST.CDS.2540, Shewanella_sp._S8_bc8__testmultiplegenomes.RAST.CDS.2007, Shewanella_sp._S8_bc8__testmultiplegenomes.RAST.CDS.4142, Shewanella_sp._S8_bc8__testmultiplegenomes.RAST.CDS.4542, Shewanella_sp._S8_bc8__testmultiplegenomes.RAST.CDS.4143, Shewanella_sp._S8_bc8__testmultiplegenomes.RAST.CDS.24, Shewanella_sp._S8_bc8__testmultiplegenomes.RAST.CDS.2980, Shewanella_sp._S8_bc8__testmultiplegenomes.RAST.CDS.1667, Shewanella_sp._S8_bc8__testmultiplegenomes.RAST.CDS.2872, Shewanella_sp._S8_bc8__testmultiplegenomes.RAST.CDS.2878